Citric acid cycle in Prevotella brevis ATCC 19188
Subsystem of AGORA 1.03 Prevotella brevis ATCC 19188, a genome-scale metabolic model of Prevotella brevis ATCC 19188. It holds 12 reactions and 12 genes.

1. Oxaloacetate synthase, reversible
   Citrate + Coenzyme A + proton <-> Acetyl-CoA + Water + Oxaloacetate  (cytosol)
   Genes: g.242253.CDS.1900

2. Malate Dehydrogenase, EC 1.1.1.299, 1.1.1.37
   (S)-malate(2-) + Nicotinamide adenine dinucleotide <-> proton + Nicotinamide adenine dinucleotide - reduced + Oxaloacetate  (cytosol)
   Genes: g.242253.CDS.1300 or g.242253.CDS.1300

3. ITP oxaloacetate carboxy lyase adding ITP phosphoenolpyruvate forming, irreversible
   ITP(3-) + Oxaloacetate -> carbon dioxide + IDP(3-) + Phosphoenolpyruvate  (cytosol)
   Genes: g.242253.CDS.781

4. phosphoenolpyruvate carboxykinase
   ATP + Oxaloacetate <-> ADP + carbon dioxide + Phosphoenolpyruvate  (cytosol)
   Genes: g.242253.CDS.1147

5. 2-oxoglutarate synthase (rev)
   carbon dioxide + Reduced ferredoxin + Succinyl-CoA <-> 2-Oxoglutarate + Coenzyme A + Oxidized ferredoxin + proton  (cytosol)
   Genes: (g.242253.CDS.265 or g.242253.CDS.512) or g.242253.CDS.273 or (g.242253.CDS.170 or g.242253.CDS.398)

6. succinate dehyrdogenase
   Flavin adenine dinucleotide reduced + Ubiquinone-8 <-> Flavin adenine dinucleotide oxidized + Ubiquinol-8  (cytosol)
   Genes: g.242253.CDS.2013 and g.242253.CDS.2306

7. fumarate reductase
   Fumarate + Menaquinol 8 -> Menaquinone 8 + Succinate  (cytosol)
   Genes: g.242253.CDS.2306 or (g.242253.CDS.2306 and g.242253.CDS.2013)

8. succinate dehydrogenase, EC 1.3.5.1
   Flavin adenine dinucleotide oxidized + Succinate <-> Flavin adenine dinucleotide reduced + Fumarate  (cytosol)
   Genes: unknown gene and g.242253.CDS.2306 and g.242253.CDS.2013

9. fumarate reductase, EC 1.3.99.1
   2-Demethylmenaquinol 8 + Fumarate -> 2-Demethylmenaquinone 8 + Succinate  (cytosol)
   Genes: g.242253.CDS.2306 or (g.242253.CDS.2013 and g.242253.CDS.2306)

10. succinate dehydrogenase (irreversible)
   Ubiquinone-8 + Succinate -> Fumarate + Ubiquinol-8  (cytosol)
   Genes: g.242253.CDS.2306 or (g.242253.CDS.2306 and g.242253.CDS.2013)

11. fumarate reductase
   Fumarate + Ubiquinol-8 -> Ubiquinone-8 + Succinate  (cytosol)

12. Fumarase, EC 4.2.1.2
   Fumarate + Water <-> (S)-malate(2-)  (cytosol)
   Genes: g.242253.CDS.596